One subsystem of Achromobacter xylosoxidans GCA_001299155.1 (cristalzucsd/Achromobacter_xylosoxidans), a genome-scale metabolic model of Achromobacter xylosoxidans: 30 reactions and 14 genes.
The model file names no subsystems; reactions are grouped by the subsystem or pathway that their identifiers have in BiGG, VMH, KEGG or MetaCyc, so a group may be only a fragment of its pathway.

- Inosine [extracellular] <-> Inosine [periplasm]. Inosine transport via diffusion (extracellular to periplasm), encoded by G_CUJ62301__46__1. MetaNetX MNXR100849.
- H+ [periplasm] + Coprogen [extracellular] -> H+ [cytoplasm] + Coprogen [periplasm]. Coprogen transport via ton system (extracellular), encoded by G_CUJ56092__46__1 and G_CUI54248__46__1. MetaNetX MNXR96875.
- H+ [periplasm] + Fe(III)dicitrate [extracellular] -> H+ [cytoplasm] + Fe(III)dicitrate [periplasm]. Ferric-dicitrate transport via ton system (extracellular), encoded by G_CUJ56092__46__1. MetaNetX MNXR99509.
- Fe-enterobactin [extracellular] + H+ [periplasm] -> H+ [cytoplasm] + Fe-enterobactin [periplasm]. Fe-enterobactin transport via ton system (extracellular), encoded by G_CUJ06634__46__1 and G_CUJ56092__46__1 and G_CUI54248__46__1. MetaNetX MNXR99549.
- Dodecanoate (n-C12:0) [extracellular] -> Dodecanoate (n-C12:0) [periplasm]. Fatty acid (dodecanoate) transport via facilitated irreversible diffusion (extracellular to periplasm), encoded by G_CUJ29485__46__1. MetaNetX MNXR97211.
- Tetradecanoate (n-C14:0) [extracellular] -> Tetradecanoate (n-C14:0) [periplasm]. Tetradecanoate transport via facilitated irreversible diffusion (extracellular to periplasm), encoded by G_CUJ29485__46__1. MetaNetX MNXR99092.
- Hexadecanoate (n-C16:0) [extracellular] -> Hexadecanoate (n-C16:0) [periplasm]. Hexadecanoate transport via facilitated irreversible diffusion (extracellular to periplasm), encoded by G_CUJ29485__46__1. Rhea 45257, 45256; MetaNetX MNXR99101.
- Octadecanoate (n-C18:0) [extracellular] -> Octadecanoate (n-C18:0) [periplasm]. Octadecanoate transport via facilitated irreversible diffusion (extracellular to periplasm), encoded by G_CUJ29485__46__1. Rhea 39807, 39808; MetaNetX MNXR99109.
- Octadecenoate (n-C18:1) [extracellular] -> Octadecenoate (n-C18:1) [periplasm]. Octadecenoate (n-C18:1) transport via facilitated irreversible diffusion (extracellular to periplasm), encoded by G_CUJ29485__46__1. Rhea 33658, 33655; MetaNetX MNXR99110.
- Tetradecenoate (n-C14:1) [extracellular] -> Tetradecenoate (n-C14:1) [periplasm]. Tetradecenoate transport via facilitated irreversible diffusion (extracellular to periplasm), encoded by G_CUJ29485__46__1. MetaNetX MNXR99096.
- Hexadecenoate (n-C16:1) [extracellular] -> Hexadecenoate (n-C16:1) [periplasm]. Hexadecenoate transport via facilitated irreversible diffusion (extracellular to periplasm), encoded by G_CUJ29485__46__1. MetaNetX MNXR99102.
- H+ [periplasm] + Ferric 2,3-dihydroxybenzoylserine [extracellular] -> H+ [cytoplasm] + Ferric 2,3-dihydroxybenzoylserine [periplasm]. Ferric 2,3-dihydroxybenzoylserine transport via ton system (extracellular), encoded by (G_CUI62109__46__1 and G_CUI54248__46__1) or (G_CUI54248__46__1 and G_CUJ19884__46__1). MetaNetX MNXR99512.
- H+ [periplasm] + Chloramphenicol [periplasm] -> H+ [cytoplasm] + Chloramphenicol [extracellular]. Chloramphenicol transport via TolC system, encoded by G_CUJ52609__46__1 and G_CUJ23459__46__1 and G_CUJ52616__46__1. MetaNetX MNXR96809.
- Fusidic acid [periplasm] + H+ [periplasm] -> H+ [cytoplasm] + Fusidic acid [extracellular]. Fusidic acid transport via TolC system, encoded by G_CUJ52609__46__1 and G_CUJ23459__46__1 and G_CUJ52616__46__1. MetaNetX MNXR99718.
- H+ [periplasm] + Minocycline [periplasm] -> H+ [cytoplasm] + Minocycline [extracellular]. Minocycline transport via TolC system, encoded by G_CUJ52609__46__1 and G_CUJ23459__46__1 and G_CUJ52616__46__1. MetaNetX MNXR101583.
- H+ [periplasm] + Doxorubicin [periplasm] -> H+ [cytoplasm] + Doxorubicin [extracellular]. Doxorubicin transport via TolC system, encoded by G_CUJ52609__46__1 and G_CUJ23459__46__1 and G_CUJ52616__46__1. MetaNetX MNXR97761.
- H+ [periplasm] + Tetracycline [periplasm] -> H+ [cytoplasm] + Tetracycline [extracellular]. Tetracycline transport via TolC system, encoded by G_CUJ52609__46__1 and G_CUJ23459__46__1 and G_CUJ52616__46__1. MetaNetX MNXR104977.
- H+ [periplasm] + Cob(I)alamin [extracellular] -> H+ [cytoplasm] + Cob(I)alamin [periplasm]. Cob(1)alamin transport via ton system (extermal), encoded by G_CUJ56092__46__1 and G_CUI54248__46__1. MetaNetX MNXR96472.
- H+ [periplasm] + Cobinamide [extracellular] -> H+ [cytoplasm] + Cobinamide [periplasm]. Cobinamide transport via ton system (extermal), encoded by G_CUJ56092__46__1 and G_CUI54248__46__1. MetaNetX MNXR96468.
- 1-O-methyl-Beta-D-glucuronate [extracellular] <-> 1-O-methyl-Beta-D-glucuronate [periplasm]. 1-O-methyl-Beta-D-glucuronate via diffusion (extracellular), no gene assigned.
- Adenosylcobalamin [extracellular] + H+ [periplasm] -> H+ [cytoplasm] + Adenosylcobalamin [periplasm]. Adenosylcobalimin transport via ton system (extermal), encoded by G_CUJ56092__46__1 and G_CUI54248__46__1. MetaNetX MNXR95472.
- D-Glucose [extracellular] <-> D-Glucose [periplasm]. Glucose transport via diffusion (extracellular to periplasm), no gene assigned. MetaNetX MNXR100188.
- H+ [extracellular] + Cu+ [cytoplasm] -> H+ [cytoplasm] + Cu+ [extracellular]. Copper transport out via proton antiport, encoded by G_CUJ01664__46__1 and G_CUI31219__46__1 and G_CUI62675__46__1. MetaNetX MNXR96953.
- H+ [periplasm] + Ferrichrome [extracellular] -> H+ [cytoplasm] + Ferrichrome [periplasm]. Ferrichrome transport via ton system (extracellular), encoded by G_CUI54248__46__1 and G_CUJ56092__46__1 and G_CUI59388__46__1. MetaNetX MNXR99537.
- H+ [periplasm] + Fe(III)hydroxamate [extracellular] -> H+ [cytoplasm] + Fe(III)hydroxamate [periplasm]. Fe(III)hydroxamine transport via ton system (extracellular), encoded by G_CUI59388__46__1 and G_CUJ56092__46__1 and G_CUI54248__46__1. MetaNetX MNXR99521.
- H+ [periplasm] + Generic ferrioxamine-Fe-III [extracellular] -> H+ [cytoplasm] + Generic ferrioxamine-Fe-III [periplasm]. Ferroxamine transport via ton system (extracellular), encoded by G_CUI59388__46__1 and G_CUJ56092__46__1. MetaNetX MNXR143102.
- Rifampin [extracellular] <-> Rifampin [periplasm]. Rifampin transport via diffusion (extracellular to periplasm), spontaneous (no gene). Rhea 35234, 35231; MetaNetX MNXR104014.
- H+ [periplasm] + Rifampin [periplasm] -> H+ [cytoplasm] + Rifampin [extracellular]. Rifampin transport via TolC system, encoded by G_CUJ52609__46__1 and G_CUJ23459__46__1 and G_CUJ52616__46__1. MetaNetX MNXR104015.
- Novobiocin [periplasm] + H+ [periplasm] -> Novobiocin [extracellular] + H+ [cytoplasm]. Novobiocin transport via TolC system, encoded by G_CUJ52609__46__1 and G_CUJ23459__46__1 and G_CUJ52616__46__1. MetaNetX MNXR102009.
- Novobiocin [extracellular] <-> Novobiocin [periplasm]. Novobiocin transport via diffusion (extracellular to periplasm), spontaneous (no gene). Rhea 35178, 35176; MetaNetX MNXR102008.

Genes: G_CUJ62301__46__1, G_CUJ56092__46__1, G_CUI54248__46__1, G_CUJ06634__46__1, G_CUJ29485__46__1, G_CUI62109__46__1, G_CUJ19884__46__1, G_CUJ52609__46__1, G_CUJ23459__46__1, G_CUJ52616__46__1, G_CUJ01664__46__1, G_CUI31219__46__1, G_CUI62675__46__1, G_CUI59388__46__1

Subsystem: Transport, Outer Membrane